A KEGG organism pathway
Organism: Brettanomyces nanus (Eukaryotes > Fungi > Ascomycetes > Pichiomycetes) (part 2 of 7)
Derived from the reference map by orthology, which does not show that the pathway is active here.

Reaction sequence 9
3) D-Fructose 6-phosphate <=> D-Fructose 1,6-bisphosphate. ATP + D-Fructose 6-phosphate <=> ADP + D-Fructose 1,6-bisphosphate (R00756, EC 2.7.1.11). Catalysed by 6-phosphofructokinase 1: PFK2 (FOA43_002054), FOA43_004234.
4) D-Fructose 1,6-bisphosphate <=> Glycerone phosphate + D-Glyceraldehyde 3-phosphate (R01068, EC 4.1.2.13). Catalysed by fructose-bisphosphate aldolase, class II: FBA1 (FOA43_002344).
5) Glycerone phosphate <=> D-Glyceraldehyde 3-phosphate. D-Glyceraldehyde 3-phosphate <=> Glycerone phosphate (R01015, EC 5.3.1.1). Catalysed by triosephosphate isomerase (TIM): TPI1 (FOA43_000729).
6) D-Glyceraldehyde 3-phosphate <=> 3-Phospho-D-glyceroyl phosphate. D-Glyceraldehyde 3-phosphate + Orthophosphate + NAD+ <=> 3-Phospho-D-glyceroyl phosphate + NADH + H+ (R01061, EC 1.2.1.12). Catalysed by glyceraldehyde 3-phosphate dehydrogenase (phosphorylating): FOA43_000105.
7) 3-Phospho-D-glyceroyl phosphate <=> 3-Phospho-D-glycerate. ATP + 3-Phospho-D-glycerate <=> ADP + 3-Phospho-D-glyceroyl phosphate (R01512, EC 2.7.2.3). Catalysed by phosphoglycerate kinase: PGK1 (FOA43_000138).
8) 3-Phospho-D-glycerate <=> 2-Phospho-D-glycerate. 2-Phospho-D-glycerate <=> 3-Phospho-D-glycerate (R01518, EC 5.4.2.11). Catalysed by 2,3-bisphosphoglycerate-dependent phosphoglycerate mutase: FOA43_001247, GPM1 (FOA43_004761); 2,3-bisphosphoglycerate-dependent phosphoglycerate mutase: FOA43_003419.
9) 2-Phospho-D-glycerate <=> Phosphoenolpyruvate. 2-Phospho-D-glycerate <=> Phosphoenolpyruvate + H2O (R00658, EC 4.2.1.11). Catalysed by enolase 1/2/3: ENO1 (FOA43_004398).
10) Phosphoenolpyruvate <=> Pyruvate. ATP + Pyruvate <=> ADP + Phosphoenolpyruvate (R00200, EC 2.7.1.40). Catalysed by pyruvate kinase: PYK1 (FOA43_002091).

Reaction sequence 10 (genes listed for only part of it)
1) L-Aspartate <=> 4-Phospho-L-aspartate. ATP + L-Aspartate <=> ADP + 4-Phospho-L-aspartate (R00480, EC 2.7.2.4). Catalysed by aspartate kinase: FOA43_004509.
2) 4-Phospho-L-aspartate <=> L-Aspartate 4-semialdehyde. L-Aspartate 4-semialdehyde + Orthophosphate + NADP+ <=> 4-Phospho-L-aspartate + NADPH + H+ (R02291, EC 1.2.1.11). Catalysed by aspartate-semialdehyde dehydrogenase: HOM2 (FOA43_001038).
3) L-Aspartate 4-semialdehyde <=> L-Homoserine. L-Homoserine + NAD+ <=> L-Aspartate 4-semialdehyde + NADH + H+ (R01773, EC 1.1.1.3). Catalysed by homoserine dehydrogenase: HOM6 (FOA43_000365). Alternatively: L-Homoserine + NADP+ <=> L-Aspartate 4-semialdehyde + NADPH + H+ (R01775, EC 1.1.1.3). Catalysed by homoserine dehydrogenase: HOM6.
4) L-Homoserine <=> O-Succinyl-L-homoserine. Succinyl-CoA + L-Homoserine <=> CoA + O-Succinyl-L-homoserine (R01777, EC 2.3.1.46). Catalysed by homoserine O-acetyltransferase/O-succinyltransferase: FOA43_004647.
5) O-Succinyl-L-homoserine <=> L-Cystathionine. O-Succinyl-L-homoserine + L-Cysteine <=> L-Cystathionine + Succinate (R03260, EC 2.5.1.48). Catalysed by cystathionine gamma-synthase: FOA43_002910.
6) From the product of step 3: L-Homoserine <=> O-Phospho-L-homoserine. ATP + L-Homoserine <=> ADP + O-Phospho-L-homoserine (R01771, EC 2.7.1.39). Catalysed by homoserine kinase: THR1 (FOA43_002717).
7) O-Phospho-L-homoserine <=> L-Cystathionine. Reaction R13363. No gene is listed for this step.
8) L-Cystathionine <=> L-Homocysteine. L-Cystathionine + H2O <=> L-Homocysteine + Ammonia + Pyruvate (R01286, EC 4.4.1.13). Catalysed by cysteine-S-conjugate beta-lyase: MET2 (FOA43_003340), FOA43_003601.
9) L-Homocysteine <=> L-Methionine. 5-Methyltetrahydropteroyltri-L-glutamate + L-Homocysteine <=> Tetrahydropteroyltri-L-glutamate + L-Methionine (R04405, EC 2.1.1.14). Catalysed by 5-methyltetrahydropteroyltriglutamate--homocysteine methyltransferase: MET6 (FOA43_001538).

Reaction sequence 11
1) ADP <=> dADP. dADP + Thioredoxin disulfide + H2O <=> Thioredoxin + ADP (R02017, EC 1.17.4.1). Catalysed by ribonucleoside-diphosphate reductase subunit M1: RNR1 (FOA43_000126), FOA43_002267; ribonucleoside-diphosphate reductase subunit M2: RNR2 (FOA43_001068).
2) dADP <=> dATP. ATP + dADP <=> ADP + dATP (R01137, EC 2.7.4.6). Catalysed by nucleoside-diphosphate kinase: NDK1 (FOA43_000051).
3) New starting compound: GDP <=> dGDP. dGDP + Thioredoxin disulfide + H2O <=> GDP + Thioredoxin (R02019, EC 1.17.4.1). Catalysed by ribonucleoside-diphosphate reductase subunit M1: RNR1, FOA43_002267; ribonucleoside-diphosphate reductase subunit M2: RNR2.
4) dGDP <=> dGTP. ATP + dGDP <=> ADP + dGTP (R01857, EC 2.7.4.6). Catalysed by nucleoside-diphosphate kinase: NDK1.
5) New starting compound: CDP <=> dCDP. dCDP + Thioredoxin disulfide + H2O <=> Thioredoxin + CDP (R02024, EC 1.17.4.1). Catalysed by ribonucleoside-diphosphate reductase subunit M1: RNR1, FOA43_002267; ribonucleoside-diphosphate reductase subunit M2: RNR2.
6) dCDP <=> dCTP. ATP + dCDP <=> ADP + dCTP (R02326, EC 2.7.4.6). Catalysed by nucleoside-diphosphate kinase: NDK1.
7) New starting compound: UDP <=> dUDP. dUDP + Thioredoxin disulfide + H2O <=> Thioredoxin + UDP (R02018, EC 1.17.4.1). Catalysed by ribonucleoside-diphosphate reductase subunit M1: RNR1, FOA43_002267; ribonucleoside-diphosphate reductase subunit M2: RNR2.
8) dUDP <=> dUTP. ATP + dUDP <=> ADP + dUTP (R02331, EC 2.7.4.6). Catalysed by nucleoside-diphosphate kinase: NDK1.

Reaction sequence 12 (genes listed for only part of it)
1) L-Methionine <=> S-Adenosyl-L-methionine. Orthophosphate + Diphosphate + S-Adenosyl-L-methionine <=> ATP + L-Methionine + H2O (R00177, EC 2.5.1.6). Catalysed by S-adenosylmethionine synthetase: SAM1 (FOA43_001559).
2) S-Adenosyl-L-methionine <=> S-Adenosylmethioninamine. S-Adenosyl-L-methionine + H+ <=> S-Adenosylmethioninamine + CO2 (R00178, EC 4.1.1.50). Catalysed by S-adenosylmethionine decarboxylase: FOA43_000814.
3) S-Adenosylmethioninamine <=> 5'-Methylthioadenosine. S-Adenosylmethioninamine + Putrescine <=> 5'-Methylthioadenosine + Spermidine (R01920, EC 2.5.1.16). Catalysed by spermidine synthase: SPE3 (FOA43_000027).
4) 5'-Methylthioadenosine <=> 5-Methylthio-D-ribose. Reaction R01401. No gene is listed for this step.
5) 5-Methylthio-D-ribose <=> S-Methyl-5-thio-D-ribose 1-phosphate. Reaction R04143. No gene is listed for this step.
Alternative to steps 4-5: 5'-Methylthioadenosine <=> S-Methyl-5-thio-D-ribose 1-phosphate. 5'-Methylthioadenosine + Orthophosphate <=> Adenine + S-Methyl-5-thio-D-ribose 1-phosphate (R01402, EC 2.4.2.28). Catalysed by 5'-methylthioadenosine phosphorylase: MEU1 (FOA43_000739).
6) S-Methyl-5-thio-D-ribose 1-phosphate <=> S-Methyl-5-thio-D-ribulose 1-phosphate (R04420, EC 5.3.1.23). Catalysed by methylthioribose-1-phosphate isomerase: FOA43_003294.
7) S-Methyl-5-thio-D-ribulose 1-phosphate <=> 2,3-Diketo-5-methylthiopentyl-1-phosphate. S-Methyl-5-thio-D-ribulose 1-phosphate <=> 2,3-Diketo-5-methylthiopentyl-1-phosphate + H2O (R07392, EC 4.2.1.109). Catalysed by methylthioribulose-1-phosphate dehydratase: MDE1 (FOA43_002213).
8) 2,3-Diketo-5-methylthiopentyl-1-phosphate <=> 2-Hydroxy-3-keto-5-methylthiopentenyl-1-phosphate. Reaction R07393. No gene is listed for this step.
9) 2-Hydroxy-3-keto-5-methylthiopentenyl-1-phosphate <=> 1,2-Dihydroxy-5-(methylthio)pent-1-en-3-one. Reaction R07394. No gene is listed for this step.
Alternative to steps 8-9: 2,3-Diketo-5-methylthiopentyl-1-phosphate <=> 1,2-Dihydroxy-5-(methylthio)pent-1-en-3-one. 2,3-Diketo-5-methylthiopentyl-1-phosphate + H2O <=> 1,2-Dihydroxy-5-(methylthio)pent-1-en-3-one + Orthophosphate (R07395, EC 3.1.3.77). Catalysed by enolase-phosphatase E1: FOA43_003489.
10) 1,2-Dihydroxy-5-(methylthio)pent-1-en-3-one <=> 4-Methylthio-2-oxobutanoic acid. 1,2-Dihydroxy-5-(methylthio)pent-1-en-3-one + Oxygen <=> 4-Methylthio-2-oxobutanoic acid + Formate (R07364, EC 1.13.11.54). Catalysed by 1,2-dihydroxy-3-keto-5-methylthiopentene dioxygenase: FOA43_000271.
11) 4-Methylthio-2-oxobutanoic acid => L-Methionine. Reaction R07396 or R12507. No gene is listed for this step.

Reaction sequence 13
1) Oxaloacetate <=> Phosphoenolpyruvate. ATP + Oxaloacetate <=> ADP + Phosphoenolpyruvate + CO2 (R00341, EC 4.1.1.49). Catalysed by phosphoenolpyruvate carboxykinase (ATP): PCK1 (FOA43_001783).
2) Phosphoenolpyruvate <=> 2-Phospho-D-glycerate. Reaction R00658 (ENO1), as in step 9 of reaction sequence 9.
3) 2-Phospho-D-glycerate <=> 3-Phospho-D-glycerate. Reaction R01518 (FOA43_001247, GPM1, FOA43_003419), as in step 8 of reaction sequence 9.
4) 3-Phospho-D-glycerate <=> 3-Phospho-D-glyceroyl phosphate. Reaction R01512 (PGK1), as in step 7 of reaction sequence 9.
5) 3-Phospho-D-glyceroyl phosphate <=> D-Glyceraldehyde 3-phosphate. Reaction R01061 (FOA43_000105), as in step 6 of reaction sequence 9.
6) D-Glyceraldehyde 3-phosphate <=> Glycerone phosphate. Reaction R01015 (TPI1), as in step 5 of reaction sequence 9.
7) Glycerone phosphate + D-Glyceraldehyde 3-phosphate <=> D-Fructose 1,6-bisphosphate. Reaction R01068 (FBA1), as in step 4 of reaction sequence 9.
8) D-Fructose 1,6-bisphosphate <=> D-Fructose 6-phosphate. D-Fructose 1,6-bisphosphate + H2O <=> D-Fructose 6-phosphate + Orthophosphate (R00762, EC 3.1.3.11). Catalysed by fructose-1,6-bisphosphatase I: FBP1 (FOA43_001100).

Reaction sequence 14
1) Phosphoenolpyruvate + D-Erythrose 4-phosphate <=> 2-Dehydro-3-deoxy-D-arabino-heptonate 7-phosphate. Phosphoenolpyruvate + D-Erythrose 4-phosphate + H2O <=> 2-Dehydro-3-deoxy-D-arabino-heptonate 7-phosphate + Orthophosphate (R01826, EC 2.5.1.54). Catalysed by 3-deoxy-7-phosphoheptulonate synthase: ARO4 (FOA43_002004), ARO3 (FOA43_002017).
2) 2-Dehydro-3-deoxy-D-arabino-heptonate 7-phosphate <=> 3-Dehydroquinate. 2-Dehydro-3-deoxy-D-arabino-heptonate 7-phosphate <=> 3-Dehydroquinate + Orthophosphate (R03083, EC 4.2.3.4). Catalysed by pentafunctional AROM polypeptide: ARO1 (FOA43_003846).
3) 3-Dehydroquinate <=> 3-Dehydroshikimate. 3-Dehydroquinate <=> 3-Dehydroshikimate + H2O (R03084, EC 4.2.1.10). Catalysed by pentafunctional AROM polypeptide: ARO1.
4) 3-Dehydroshikimate <=> Shikimate. Shikimate + NADP+ <=> 3-Dehydroshikimate + NADPH + H+ (R02413, EC 1.1.1.25). Catalysed by pentafunctional AROM polypeptide: ARO1.
5) Shikimate <=> Shikimate 3-phosphate. ATP + Shikimate <=> ADP + Shikimate 3-phosphate (R02412, EC 2.7.1.71). Catalysed by pentafunctional AROM polypeptide: ARO1.
6) Shikimate 3-phosphate <=> 5-O-(1-Carboxyvinyl)-3-phosphoshikimate. Phosphoenolpyruvate + Shikimate 3-phosphate <=> Orthophosphate + 5-O-(1-Carboxyvinyl)-3-phosphoshikimate (R03460, EC 2.5.1.19). Catalysed by pentafunctional AROM polypeptide: ARO1.
7) 5-O-(1-Carboxyvinyl)-3-phosphoshikimate <=> Chorismate. 5-O-(1-Carboxyvinyl)-3-phosphoshikimate <=> Chorismate + Orthophosphate (R01714, EC 4.2.3.5). Catalysed by chorismate synthase: ARO2 (FOA43_003669).

Reaction sequence 15
1) Chorismate <=> Anthranilate. Chorismate + Ammonia <=> Anthranilate + Pyruvate + H2O (R00985, EC 4.1.3.27). Catalysed by anthranilate synthase / indole-3-glycerol phosphate synthase: TRP3 (FOA43_001353); anthranilate synthase component I: TRP2 (FOA43_001540). Alternatively: Chorismate + L-Glutamine <=> Anthranilate + Pyruvate + L-Glutamate (R00986, EC 4.1.3.27). Catalysed by anthranilate synthase / indole-3-glycerol phosphate synthase: TRP3; anthranilate synthase component I: TRP2.
2) Anthranilate <=> N-(5-Phospho-D-ribosyl)anthranilate. N-(5-Phospho-D-ribosyl)anthranilate + Diphosphate <=> Anthranilate + 5-Phospho-alpha-D-ribose 1-diphosphate (R01073, EC 2.4.2.18). Catalysed by anthranilate phosphoribosyltransferase: FOA43_003710.
3) N-(5-Phospho-D-ribosyl)anthranilate <=> 1-(2-Carboxyphenylamino)-1-deoxy-D-ribulose 5-phosphate (R03509, EC 5.3.1.24). Catalysed by phosphoribosylanthranilate isomerase: FOA43_001120.
4) 1-(2-Carboxyphenylamino)-1-deoxy-D-ribulose 5-phosphate <=> Indoleglycerol phosphate. 1-(2-Carboxyphenylamino)-1-deoxy-D-ribulose 5-phosphate <=> Indoleglycerol phosphate + CO2 + H2O (R03508, EC 4.1.1.48). Catalysed by anthranilate synthase / indole-3-glycerol phosphate synthase: TRP3.
5) Indoleglycerol phosphate <=> L-Tryptophan. L-Serine + Indoleglycerol phosphate <=> L-Tryptophan + D-Glyceraldehyde 3-phosphate + H2O (R02722, EC 4.2.1.20). Catalysed by tryptophan synthase: TRP5 (FOA43_003526).

Reaction sequence 16
1) L-Glutamate <=> N-Acetyl-L-glutamate. Acetyl-CoA + L-Glutamate <=> CoA + N-Acetyl-L-glutamate (R00259, EC 2.3.1.1). Catalysed by amino-acid N-acetyltransferase: FOA43_003380; glutamate N-acetyltransferase / amino-acid N-acetyltransferase: FOA43_001045.
2) N-Acetyl-L-glutamate <=> N-Acetyl-L-glutamate 5-phosphate. ATP + N-Acetyl-L-glutamate <=> ADP + N-Acetyl-L-glutamate 5-phosphate (R02649, EC 2.7.2.8). Catalysed by N-acetyl-gamma-glutamyl-phosphate reductase / acetylglutamate kinase: ARG5 (FOA43_003254).
3) N-Acetyl-L-glutamate 5-phosphate <=> N-Acetyl-L-glutamate 5-semialdehyde. N-Acetyl-L-glutamate 5-semialdehyde + Orthophosphate + NADP+ <=> N-Acetyl-L-glutamate 5-phosphate + NADPH + H+ (R03443, EC 1.2.1.38). Catalysed by N-acetyl-gamma-glutamyl-phosphate reductase / acetylglutamate kinase: ARG5.
4) N-Acetyl-L-glutamate 5-semialdehyde <=> N-Acetylornithine. N-Acetylornithine + 2-Oxoglutarate <=> N-Acetyl-L-glutamate 5-semialdehyde + L-Glutamate (R02283, EC 2.6.1.11). Catalysed by acetylornithine aminotransferase: ARG8 (FOA43_002707).
5) N-Acetylornithine <=> L-Ornithine. N-Acetylornithine + H2O <=> Acetate + L-Ornithine (R00669, EC 3.5.1.16). Catalysed by acetylornithine deacetylase: FOA43_001838. Alternatively: N-Acetylornithine + L-Glutamate <=> L-Ornithine + N-Acetyl-L-glutamate (R02282, EC 2.3.1.35). Catalysed by glutamate N-acetyltransferase / amino-acid N-acetyltransferase: FOA43_001045.

Reaction sequence 17 (genes listed for only part of it)
1) 4-Hydroxybenzoate + all-trans-Polyprenyl diphosphate <=> 4-Hydroxy-3-polyprenylbenzoate. all-trans-Polyprenyl diphosphate + 4-Hydroxybenzoate <=> 4-Hydroxy-3-polyprenylbenzoate + Diphosphate (R05000, EC 2.5.1.39). Catalysed by 4-hydroxybenzoate polyprenyltransferase: FOA43_004576.
2) 4-Hydroxy-3-polyprenylbenzoate <=> 3,4-Dihydroxy-5-polyprenylbenzoate. 4-Hydroxy-3-polyprenylbenzoate + 2 Reduced [2Fe-2S] ferredoxin + Oxygen + 2 H+ <=> 3,4-Dihydroxy-5-polyprenylbenzoate + 2 Oxidized [2Fe-2S] ferredoxin + H2O (R08770, EC 1.14.15.45). Catalysed by 4-hydroxy-3-polyprenylbenzoate 5-hydroxylase / 2-methoxy-6-polyprenylphenol 4-hydroxylase: FOA43_004473.
3) 3,4-Dihydroxy-5-polyprenylbenzoate <=> 3-Methoxy-4-hydroxy-5-polyprenylbenzoate. 3,4-Dihydroxy-5-polyprenylbenzoate + S-Adenosyl-L-methionine <=> 3-Methoxy-4-hydroxy-5-polyprenylbenzoate + S-Adenosyl-L-homocysteine (R08771, EC 2.1.1.114). Catalysed by polyprenyldihydroxybenzoate methyltransferase / 3-demethylubiquinol 3-O-methyltransferase: FOA43_003734.
4) 3-Methoxy-4-hydroxy-5-polyprenylbenzoate <=> 2-Polyprenyl-6-methoxyphenol. 3-Methoxy-4-hydroxy-5-polyprenylbenzoate <=> 2-Polyprenyl-6-methoxyphenol + CO2 (R08772, EC 4.1.1.130). Catalysed by 4-hydroxy-3-methoxy-5-polyprenylbenzoate decarboxylase: FOA43_002389.
5) 2-Polyprenyl-6-methoxyphenol <=> 2-Methoxy-6-all-trans-polyprenyl-1,4-benzoquinol. 2-Polyprenyl-6-methoxyphenol + 2 Reduced [2Fe-2S] ferredoxin + Oxygen + 2 H+ <=> 2-Methoxy-6-all-trans-polyprenyl-1,4-benzoquinol + 2 Oxidized [2Fe-2S] ferredoxin + H2O (R13426, EC 1.14.15.46). Catalysed by 4-hydroxy-3-polyprenylbenzoate 5-hydroxylase / 2-methoxy-6-polyprenylphenol 4-hydroxylase: FOA43_004473.
6) 2-Methoxy-6-all-trans-polyprenyl-1,4-benzoquinol <=> 5-Methoxy-2-methyl-3-(all-trans-polyprenyl)benzene-1,4-diol. S-Adenosyl-L-methionine + 2-Methoxy-6-all-trans-polyprenyl-1,4-benzoquinol <=> S-Adenosyl-L-homocysteine + 5-Methoxy-2-methyl-3-(all-trans-polyprenyl)benzene-1,4-diol (R09737, EC 2.1.1.201). Catalysed by 2-methoxy-6-polyprenyl-1,4-benzoquinol methylase: COQ5 (FOA43_001644).
7) 5-Methoxy-2-methyl-3-(all-trans-polyprenyl)benzene-1,4-diol => 2-Polyprenyl-3-methyl-6-methoxy-1,4-benzoquinone. Reaction R13456. No gene is listed for this step.
8) 2-Polyprenyl-3-methyl-6-methoxy-1,4-benzoquinone <=> 2-Polyprenyl-3-methyl-5-hydroxy-6-methoxy-1,4-benzoquinone. Reaction R13408. No gene is listed for this step.
9) 2-Polyprenyl-3-methyl-5-hydroxy-6-methoxy-1,4-benzoquinone <=> Ubiquinone. 2-Polyprenyl-3-methyl-5-hydroxy-6-methoxy-1,4-benzoquinone + S-Adenosyl-L-methionine <=> Ubiquinone + S-Adenosyl-L-homocysteine (R08781, EC 2.1.1.64). Catalysed by polyprenyldihydroxybenzoate methyltransferase / 3-demethylubiquinol 3-O-methyltransferase: FOA43_003734.

Reaction sequence 18
1) L-Glutamine <=> Carbamoyl phosphate. 2 ATP + L-Glutamine + HCO3- + H2O <=> 2 ADP + Orthophosphate + L-Glutamate + Carbamoyl phosphate (R00575, EC 6.3.5.5). Catalysed by carbamoyl-phosphate synthase large subunit: CPA2 (FOA43_004095); carbamoyl-phosphate synthase small subunit: CPA1 (FOA43_003578); carbamoyl-phosphate synthase / aspartate carbamoyltransferase: URA2 (FOA43_002511).
2) Carbamoyl phosphate <=> N-Carbamoyl-L-aspartate. Carbamoyl phosphate + L-Aspartate <=> Orthophosphate + N-Carbamoyl-L-aspartate (R01397, EC 2.1.3.2). Catalysed by carbamoyl-phosphate synthase / aspartate carbamoyltransferase: URA2.
3) N-Carbamoyl-L-aspartate <=> (S)-Dihydroorotate. (S)-Dihydroorotate + H2O <=> N-Carbamoyl-L-aspartate (R01993, EC 3.5.2.3). Catalysed by dihydroorotase: FOA43_003773.
4) (S)-Dihydroorotate <=> Orotate. (S)-Dihydroorotate + Quinone <=> Orotate + Hydroquinone (R01868, EC 1.3.5.2). Catalysed by dihydroorotate dehydrogenase: FOA43_000570.
5) Orotate + 5-Phospho-alpha-D-ribose 1-diphosphate <=> Orotidine 5'-phosphate. Orotidine 5'-phosphate + Diphosphate <=> Orotate + 5-Phospho-alpha-D-ribose 1-diphosphate (R01870, EC 2.4.2.10). Catalysed by orotate phosphoribosyltransferase: FOA43_004343.
6) Orotidine 5'-phosphate <=> UMP. Orotidine 5'-phosphate <=> UMP + CO2 (R00965, EC 4.1.1.23). Catalysed by orotidine-5'-phosphate decarboxylase: URA3 (FOA43_000786).

Reaction sequence 19
1) Acetyl-CoA + Oxaloacetate <=> Citrate. Reaction R00351 (FOA43_002972), as in step 1 of reaction sequence 3.
2) Citrate <=> cis-Aconitate. Reaction R01325 (ACO1), as in step 2 of reaction sequence 3.
3) cis-Aconitate <=> Isocitrate. Reaction R01900 (ACO1), as in step 2 of reaction sequence 3.
4) Isocitrate <=> Glyoxylate. Isocitrate <=> Succinate + Glyoxylate (R00479, EC 4.1.3.1). Catalysed by isocitrate/methylisocitrate lyase: ICL1 (FOA43_002478).
5) Acetyl-CoA + Glyoxylate <=> (S)-Malate. (S)-Malate + CoA <=> Acetyl-CoA + H2O + Glyoxylate (R00472, EC 2.3.3.9). Catalysed by malate synthase: FOA43_002167.
6) (S)-Malate <=> Oxaloacetate. Reaction R00342 (FOA43_000112, FOA43_002057, MDH1), as in step 10 of reaction sequence 3.

Reaction sequence 20
1) IMP <=> Xanthosine 5'-phosphate. IMP + NAD+ + H2O <=> Xanthosine 5'-phosphate + NADH + H+ (R01130, EC 1.1.1.205). Catalysed by IMP dehydrogenase: IMH3 (FOA43_003466).
2) Xanthosine 5'-phosphate <=> GMP. ATP + Xanthosine 5'-phosphate + Ammonia <=> AMP + Diphosphate + GMP (R01230, EC 6.3.5.2). Catalysed by GMP synthase (glutamine-hydrolysing): GUA1 (FOA43_002521). Alternatively: ATP + Xanthosine 5'-phosphate + L-Glutamine + H2O <=> AMP + Diphosphate + GMP + L-Glutamate (R01231, EC 6.3.5.2). Catalysed by GMP synthase (glutamine-hydrolysing): GUA1.
3) GMP <=> GDP. ATP + GMP <=> ADP + GDP (R00332, EC 2.7.4.8). Catalysed by guanylate kinase: GUK1 (FOA43_003868).
4) GDP <=> GTP. ATP + GDP <=> ADP + GTP (R00330, EC 2.7.4.6). Catalysed by nucleoside-diphosphate kinase: NDK1.

Reaction sequence 21
1) UMP <=> UDP. ATP + UMP <=> ADP + UDP (R00158, EC 2.7.4.14). Catalysed by UMP-CMP kinase: URA6 (FOA43_004544).
2) UDP <=> UTP. ATP + UDP <=> ADP + UTP (R00156, EC 2.7.4.6). Catalysed by nucleoside-diphosphate kinase: NDK1.
3) UTP <=> CTP. ATP + UTP + Ammonia <=> ADP + Orthophosphate + CTP (R00571, EC 6.3.4.2). Catalysed by CTP synthase: URA7 (FOA43_004691). Alternatively: ATP + UTP + L-Glutamine + H2O <=> ADP + Orthophosphate + CTP + L-Glutamate (R00573, EC 6.3.4.2). Catalysed by CTP synthase: URA7.
4) CTP <=> CDP. ATP + CDP <=> ADP + CTP (R00570, EC 2.7.4.6). Catalysed by nucleoside-diphosphate kinase: NDK1.

Reaction sequence 22
1) Tetrahydrofolate <=> 5,10-Methylenetetrahydrofolate. 5,10-Methylenetetrahydrofolate + Glycine + H2O <=> Tetrahydrofolate + L-Serine (R00945, EC 2.1.2.1). Catalysed by glycine hydroxymethyltransferase: SHM2 (FOA43_000594), SHM1 (FOA43_003298).
2) 5,10-Methylenetetrahydrofolate <=> 5,10-Methenyltetrahydrofolate. 5,10-Methylenetetrahydrofolate + NADP+ <=> 5,10-Methenyltetrahydrofolate + NADPH (R01220, EC 1.5.1.5). Catalysed by methylenetetrahydrofolate dehydrogenase (NADP+) / methenyltetrahydrofolate cyclohydrolase / formyltetrahydrofolate synthetase: ADE3 (FOA43_000962), MIS1 (FOA43_002991). Alternatively: 5,10-Methylenetetrahydrofolate + NAD+ <=> 5,10-Methenyltetrahydrofolate + NADH (R01218, EC 1.5.1.15). Catalysed by methylenetetrahydrofolate dehydrogenase (NAD+): FOA43_003182.
3) 5,10-Methenyltetrahydrofolate <=> 10-Formyltetrahydrofolate. 5,10-Methenyltetrahydrofolate + H2O <=> 10-Formyltetrahydrofolate + H+ (R01655, EC 3.5.4.9). Catalysed by methylenetetrahydrofolate dehydrogenase (NADP+) / methenyltetrahydrofolate cyclohydrolase / formyltetrahydrofolate synthetase: ADE3, MIS1.
4) 10-Formyltetrahydrofolate <=> Tetrahydrofolate. Tetrahydrofolate + Formate + ATP <=> ADP + Orthophosphate + 10-Formyltetrahydrofolate (R00943, EC 6.3.4.3). Catalysed by methylenetetrahydrofolate dehydrogenase (NADP+) / methenyltetrahydrofolate cyclohydrolase / formyltetrahydrofolate synthetase: ADE3, MIS1.

Reaction sequence 23
1) Pantothenate <=> D-4'-Phosphopantothenate. ATP + Pantothenate <=> ADP + D-4'-Phosphopantothenate (R03018, EC 2.7.1.33). Catalysed by type II pantothenate kinase: FOA43_004601.
2) D-4'-Phosphopantothenate <=> (R)-4'-Phosphopantothenoyl-L-cysteine. ATP + D-4'-Phosphopantothenate + L-Cysteine <=> AMP + Diphosphate + (R)-4'-Phosphopantothenoyl-L-cysteine (R04230, EC 6.3.2.51). Catalysed by phosphopantothenate---cysteine ligase (ATP): FOA43_004190.
3) (R)-4'-Phosphopantothenoyl-L-cysteine <=> Pantetheine 4'-phosphate. (R)-4'-Phosphopantothenoyl-L-cysteine <=> Pantetheine 4'-phosphate + CO2 (R03269, EC 4.1.1.36). Catalysed by phosphopantothenoylcysteine decarboxylase: FOA43_001222.
4) Pantetheine 4'-phosphate <=> Dephospho-CoA. ATP + Pantetheine 4'-phosphate <=> Diphosphate + Dephospho-CoA (R03035, EC 2.7.7.3). Catalysed by pantetheine-phosphate adenylyltransferase: FOA43_003365.
5) Dephospho-CoA <=> CoA. ATP + Dephospho-CoA <=> ADP + CoA (R00130, EC 2.7.1.24). Catalysed by dephospho-CoA kinase: FOA43_002392.

Reaction sequence 24
1) 3-Methyl-2-oxobutanoic acid <=> 2-Dehydropantoate. 5,10-Methylenetetrahydrofolate + 3-Methyl-2-oxobutanoic acid + H2O <=> Tetrahydrofolate + 2-Dehydropantoate (R01226, EC 2.1.2.11). Catalysed by 3-methyl-2-oxobutanoate hydroxymethyltransferase: FOA43_001220.
2) 2-Dehydropantoate <=> (R)-Pantoate. (R)-Pantoate + NADP+ <=> 2-Dehydropantoate + NADPH + H+ (R02472, EC 1.1.1.169). Catalysed by 2-dehydropantoate 2-reductase: FOA43_002395, FOA43_004012.
3) New starting compound: Spermine <=> 3-Aminopropanal. Spermine + Oxygen + H2O <=> Spermidine + 3-Aminopropanal + Hydrogen peroxide (R09076, EC 1.5.3.17). Catalysed by polyamine oxidase: FOA43_000015, FOA43_002928.
4) 3-Aminopropanal <=> beta-Alanine. 3-Aminopropanal + NAD+ + H2O <=> beta-Alanine + NADH + H+ (R00904, EC 1.2.1.3). Catalysed by aldehyde dehydrogenase (NAD+): FOA43_000389, FOA43_001185, FOA43_001480, FOA43_001655, FOA43_001997, ALD4 (FOA43_004368).
5) (R)-Pantoate + beta-Alanine <=> Pantothenate. ATP + (R)-Pantoate + beta-Alanine <=> AMP + Diphosphate + Pantothenate (R02473, EC 6.3.2.1). Catalysed by pantoate--beta-alanine ligase: FOA43_003181.

Reaction sequence 25
1) L-Glutamate <=> 4-Aminobutanoate. L-Glutamate <=> 4-Aminobutanoate + CO2 (R00261, EC 4.1.1.15). Catalysed by glutamate decarboxylase: FOA43_003033, FOA43_003907.
2) 4-Aminobutanoate <=> Succinate semialdehyde. 4-Aminobutanoate + 2-Oxoglutarate <=> Succinate semialdehyde + L-Glutamate (R01648, EC 2.6.1.19). Catalysed by 4-aminobutyrate aminotransferase / (S)-3-amino-2-methylpropionate transaminase: FOA43_000635, FOA43_002858.
3) Succinate semialdehyde <=> Succinate. Succinate semialdehyde + NAD+ + H2O <=> Succinate + NADH + H+ (R00713, EC 1.2.1.16). Catalysed by succinate-semialdehyde dehydrogenase / glutarate-semialdehyde dehydrogenase: FOA43_000308, FOA43_003790. Alternatively: Succinate semialdehyde + NADP+ + H2O <=> Succinate + NADPH + H+ (R00714, EC 1.2.1.16, 1.2.1.79). Catalysed by succinate-semialdehyde dehydrogenase / glutarate-semialdehyde dehydrogenase: FOA43_000308, FOA43_003790.

Reaction sequence 26
1) IMP <=> N6-(1,2-Dicarboxyethyl)-AMP. GTP + IMP + L-Aspartate <=> GDP + Orthophosphate + N6-(1,2-Dicarboxyethyl)-AMP (R01135, EC 6.3.4.4). Catalysed by adenylosuccinate synthase: FOA43_000173.
2) N6-(1,2-Dicarboxyethyl)-AMP <=> AMP. N6-(1,2-Dicarboxyethyl)-AMP <=> Fumarate + AMP (R01083, EC 4.3.2.2). Catalysed by adenylosuccinate lyase: ADE13.
3) AMP => ADP. ATP + AMP <=> 2 ADP (R00127, EC 2.7.4.3). Catalysed by adenylate kinase: ADK1 (FOA43_004747); adenylate kinase: FOA43_000356. Alternatively: Nucleoside triphosphate + AMP <=> NDP + ADP (R00333, EC 2.7.4.10). Catalysed by nucleoside-triphosphate--adenylate kinase: ADK2 (FOA43_004651).
4) ADP <=> ATP. ATP + NDP <=> ADP + Nucleoside triphosphate (R00331, EC 2.7.4.6). Catalysed by nucleoside-diphosphate kinase: NDK1.

Reaction sequence 27
1) Sulfate <=> Adenylyl sulfate. ATP + Sulfate <=> Diphosphate + Adenylyl sulfate (R00529, EC 2.7.7.4). Catalysed by sulfate adenylyltransferase: FOA43_000398.
2) Adenylyl sulfate <=> 3'-Phosphoadenylyl sulfate. ATP + Adenylyl sulfate <=> ADP + 3'-Phosphoadenylyl sulfate (R00509, EC 2.7.1.25). Catalysed by adenylylsulfate kinase: MET14 (FOA43_003013).
3) 3'-Phosphoadenylyl sulfate <=> Sulfite. Thioredoxin + 3'-Phosphoadenylyl sulfate <=> Thioredoxin disulfide + Sulfite + Adenosine 3',5'-bisphosphate (R02021, EC 1.8.4.8). Catalysed by phosphoadenosine phosphosulfate reductase: MET16 (FOA43_004535).
4) Sulfite <=> Hydrogen sulfide. Hydrogen sulfide + 3 NADP+ + 3 H2O <=> Sulfite + 3 NADPH + 3 H+ (R00858, EC 1.8.1.2). Catalysed by sulfite reductase (NADPH) flavoprotein alpha-component: FOA43_002761; sulfite reductase (NADPH) hemoprotein beta-component: FOA43_004792.

Reaction sequence 28
1) Glycine + Lipoylprotein <=> [Protein]-S8-aminomethyldihydrolipoyllysine + CO2 (R03425, EC 1.4.4.2). Catalysed by glycine cleavage system P protein (glycine dehydrogenase): FOA43_001235.
2) [Protein]-S8-aminomethyldihydrolipoyllysine + Tetrahydrofolate <=> Dihydrolipoylprotein + 5,10-Methylenetetrahydrofolate + Ammonia (R04125, EC 2.1.2.10). Catalysed by glycine cleavage system T protein (aminomethyltransferase): FOA43_003855.
3) Dihydrolipoylprotein <=> Lipoylprotein. Dihydrolipoylprotein + NAD+ <=> Lipoylprotein + NADH + H+ (R03815, EC 1.8.1.4). Catalysed by dihydrolipoyl dehydrogenase: LPD1.
4) From the substrate of step 2: Glycine + Tetrahydrofolate <=> Ammonia + 5,10-Methylenetetrahydrofolate. Glycine + Tetrahydrofolate + NAD+ <=> 5,10-Methylenetetrahydrofolate + Ammonia + CO2 + NADH + H+ (R01221, EC 1.4.1.27). Catalysed by glycine cleavage system P protein (glycine dehydrogenase): FOA43_001235; dihydrolipoyl dehydrogenase: LPD1; glycine cleavage system T protein (aminomethyltransferase): FOA43_003855; glycine cleavage system H protein: FOA43_002105.

Reaction sequence 29
1) D-Galactose <=> alpha-D-Galactose (R10619, EC 5.1.3.3). Catalysed by aldose 1-epimerase: GAL10 (FOA43_002860).
2) alpha-D-Galactose <=> alpha-D-Galactose 1-phosphate. ATP + alpha-D-Galactose <=> ADP + alpha-D-Galactose 1-phosphate (R01092, EC 2.7.1.6). Catalysed by galactokinase: FOA43_002861.
3) alpha-D-Galactose 1-phosphate + UDP-glucose <=> UDP-alpha-D-galactose + D-Glucose 1-phosphate. UDP-glucose + alpha-D-Galactose 1-phosphate <=> D-Glucose 1-phosphate + UDP-alpha-D-galactose (R00955, EC 2.7.7.12). Catalysed by UDPglucose--hexose-1-phosphate uridylyltransferase: GAL7 (FOA43_002862).
4) UDP-alpha-D-galactose <=> UDP-glucose. UDP-glucose <=> UDP-alpha-D-galactose (R00291, EC 5.1.3.2). Catalysed by UDP-glucose 4-epimerase: GAL10.

Reaction sequence 30
1) 3-Methyl-2-oxobutanoic acid + Acetyl-CoA <=> alpha-Isopropylmalate. alpha-Isopropylmalate + CoA <=> Acetyl-CoA + 3-Methyl-2-oxobutanoic acid + H2O (R01213, EC 2.3.3.13). Catalysed by 2-isopropylmalate synthase: LEU4 (FOA43_000197), FOA43_004757.
2) alpha-Isopropylmalate => (2R,3S)-3-Isopropylmalate. alpha-Isopropylmalate <=> 2-Isopropylmaleate + H2O (R03968, EC 4.2.1.33). Catalysed by 3-isopropylmalate dehydratase: LEU1 (FOA43_003350). Then: (2R,3S)-3-Isopropylmalate <=> 2-Isopropylmaleate + H2O (R04001, EC 4.2.1.33). Catalysed by 3-isopropylmalate dehydratase: LEU1.
3) (2R,3S)-3-Isopropylmalate <=> 4-Methyl-2-oxopentanoate. (2R,3S)-3-Isopropylmalate + NAD+ <=> (2S)-2-Isopropyl-3-oxosuccinate + NADH + H+ (R04426, EC 1.1.1.85). Catalysed by 3-isopropylmalate dehydrogenase: LEU2 (FOA43_003109). Then: 4-Methyl-2-oxopentanoate + CO2 <=> (2S)-2-Isopropyl-3-oxosuccinate (R01652). Non-enzymatic.

Reaction sequence 31
1) Acetyl-CoA <=> Malonyl-CoA. ATP + Acetyl-CoA + HCO3- <=> ADP + Orthophosphate + Malonyl-CoA (R00742, EC 6.4.1.2). Catalysed by acetyl-CoA carboxylase / biotin carboxylase 1: ACC1 (FOA43_000401).
2) Malonyl-CoA <=> Malonyl-[acyl-carrier protein]. Malonyl-CoA + Acyl-carrier protein <=> CoA + Malonyl-[acyl-carrier protein] (R01626, EC 2.3.1.39, 2.3.1.86). Catalysed by [acyl-carrier-protein] S-malonyltransferase: FOA43_004155; fatty acid synthase subunit beta, fungi type: FAS1.
3) From the substrate of step 1: Acetyl-CoA <=> Acetyl-[acyl-carrier protein]. Acetyl-CoA + Acyl-carrier protein <=> CoA + Acetyl-[acyl-carrier protein] (R01624, EC 2.3.1.86). Catalysed by fatty acid synthase subunit beta, fungi type: FAS1.
4) Acetyl-[acyl-carrier protein] + Malonyl-[acyl-carrier protein] <=> Acetoacetyl-[acp]. Reaction R04355 (FAS2, FOA43_002047), as in step 1 of reaction sequence 1.

Reaction sequence 32
1) Palmitoyl-CoA + L-Serine <=> 3-Dehydrosphinganine. Palmitoyl-CoA + L-Serine <=> 3-Dehydrosphinganine + CoA + CO2 (R01281, EC 2.3.1.50). Catalysed by serine palmitoyltransferase: FOA43_000851, FOA43_004251.
2) 3-Dehydrosphinganine <=> Sphinganine. Sphinganine + NADP+ <=> 3-Dehydrosphinganine + NADPH + H+ (R02978, EC 1.1.1.102). Catalysed by 3-dehydrosphinganine reductase: FOA43_003689.
3) Sphinganine <=> Dihydroceramide. Acyl-CoA + Sphinganine <=> CoA + Dihydroceramide (R06517, EC 2.3.1.297). Catalysed by very-long-chain ceramide synthase: FOA43_001111, FOA43_003613.
4) Dihydroceramide <=> N-Acylsphingosine. Dihydroceramide + 2 Ferrocytochrome b5 + Oxygen + 2 H+ <=> N-Acylsphingosine + 2 Ferricytochrome b5 + 2 H2O (R06519, EC 1.14.19.17). Catalysed by sphingolipid 4-desaturase/C4-monooxygenase: FOA43_001747.

Reaction sequence 33
1) D-Fructose 6-phosphate <=> D-Glucosamine 6-phosphate. L-Glutamine + D-Fructose 6-phosphate <=> L-Glutamate + D-Glucosamine 6-phosphate (R00768, EC 2.6.1.16). Catalysed by glutamine---fructose-6-phosphate transaminase (isomerizing): GFA1 (FOA43_004256).
2) D-Glucosamine 6-phosphate <=> N-Acetyl-D-glucosamine 6-phosphate. Acetyl-CoA + D-Glucosamine 6-phosphate <=> CoA + N-Acetyl-D-glucosamine 6-phosphate (R02058, EC 2.3.1.4). Catalysed by glucosamine-phosphate N-acetyltransferase: FOA43_000526.

This pathway is Metabolic pathways - Brettanomyces nanus.
KEGG pathway bnn01100
